Caprolactam degradation - Serratia sp. MYb239
KEGG pathway serm00930
Organism: Serratia sp. MYb239 (Prokaryotes > Bacteria > Enterobacteria > Serratia)
The steps and any description are KEGG's general ones. This genome's genes are matched to them by orthology.
Class: Metabolism > Xenobiotics biodegradation and metabolism

Reactions:
- epsilon-Caprolactone => 6-Hydroxyhexanoic acid. epsilon-Caprolactone + H2O <=> 6-Hydroxyhexanoic acid (R03751, EC 3.1.1.83). Catalysed by epsilon-lactone hydrolase: CLM71_10275.
- 5-Carboxy-2-pentenoyl-CoA => (3S)-3-Hydroxyadipyl-CoA. 5-Carboxy-2-pentenoyl-CoA + H2O <=> (3S)-3-Hydroxyadipyl-CoA (R06942, EC 4.2.1.17). Catalysed by enoyl-CoA hydratase: CLM71_14985; 3-hydroxyacyl-CoA dehydrogenase / enoyl-CoA hydratase / 3-hydroxybutyryl-CoA epimerase: fadJ (CLM71_16725); 3-hydroxyacyl-CoA dehydrogenase / enoyl-CoA hydratase / 3-hydroxybutyryl-CoA epimerase / enoyl-CoA isomerase: fadB (CLM71_01265).
- (3S)-3-Hydroxyadipyl-CoA => 3-Oxoadipyl-CoA. (3S)-3-Hydroxyadipyl-CoA + NAD+ <=> 3-Oxoadipyl-CoA + NADH + H+ (R06941, EC 1.1.1.35). Catalysed by 3-hydroxyacyl-CoA dehydrogenase / enoyl-CoA hydratase / 3-hydroxybutyryl-CoA epimerase: fadJ; 3-hydroxyacyl-CoA dehydrogenase / enoyl-CoA hydratase / 3-hydroxybutyryl-CoA epimerase / enoyl-CoA isomerase: fadB.
